Lactobacillus fermentum strain SHI-2 (Tjmoutinho/Lactobacillus): Glutathione metabolism
Organism: Limosilactobacillus fermentum
3 reactions and 9 genes.
The model file names no subsystems; reactions are grouped by the subsystem or pathway that their identifiers have in BiGG, VMH, KEGG or MetaCyc, so a group may be only a fragment of its pathway.

1. L-cysteinylglycine dipeptidase (rxn00650_c), EC 3.4.11.1, 3.4.11.2, 3.4.11.23
   H2O + Cys-Gly ⇌ Glycine + L-Cysteine  (cytosol)
   Genes: (1613_._156_._peg_._1710 or 1613_._156_._peg_._331) or 1613_._156_._peg_._1015

2. L-Glutamate:L-cysteine gamma-ligase (ADP-forming) (rxn00646_c), EC 6.3.2.2
   ATP + L-Glutamate + L-Cysteine → ADP + Phosphate + H+ + gamma-Glutamylcysteine  (cytosol)
   Genes: 1613_._156_._peg_._265 or 1613_._156_._peg_._310 or 1613_._156_._peg_._340 or 1613_._156_._peg_._847 or 1613_._156_._peg_._848

3. Thiosulfate:thiol sulfurtransferase (rxn06060_c), EC 2.8.1.3
   2 GSH + H2S2O3 ⇌ H+ + Sulfite + Oxidized glutathione + H2S  (cytosol)
   Genes: 1613_._156_._peg_._773

Genes: 1613_._156_._peg_._265, 1613_._156_._peg_._310, 1613_._156_._peg_._340, 1613_._156_._peg_._847, 1613_._156_._peg_._848, 1613_._156_._peg_._1710, 1613_._156_._peg_._331, 1613_._156_._peg_._1015, 1613_._156_._peg_._773